One subsystem of Lactobacillus plantarum subsp. plantarum ST-III (Tjmoutinho/Lactobacillus), a genome-scale metabolic model of Lactiplantibacillus plantarum subsp. plantarum: 4 reactions and 6 genes.
The model file names no subsystems; reactions are grouped by the subsystem or pathway that their identifiers have in BiGG, VMH, KEGG or MetaCyc, so a group may be only a fragment of its pathway.

1. Palmitoyl-CoA:retinol O-acyltransferase, EC 2.3.1.76
   Palmitoyl-CoA + Retinol <-> CoA + Retinol palmitate  (cytosol)
   Genes: 889932_._4_._peg_._632

2. Acyl-CoA:retinol O-acyltransferase, EC 2.3.1.76
   Retinol + Acyl-CoA <-> CoA + H+ + Retinyl ester  (cytosol)
   Genes: 889932_._4_._peg_._632

3. Retinol:NAD+ oxidoreductase, EC 1.1.1.1, 1.1.1.105
   NAD + Retinol <-> NADH + H+ + Retinal  (cytosol)
   Genes: 889932_._4_._peg_._1355 or 889932_._4_._peg_._2404 or 889932_._4_._peg_._2558 or 889932_._4_._peg_._280 or 889932_._4_._peg_._3060

4. Palmitoyl-CoA:retinol O-acyltransferase, EC 2.3.1.76
   Palmitoyl-CoA + 11-cis-Retinol <-> CoA + 11-cis-Retinyl palmitate  (cytosol)
   Genes: 889932_._4_._peg_._632

Subsystem: Retinol metabolism